Path2Models BMID000000141893: Chloroalkane and chloroalkene degradation
Organism: Arthrobacter phenanthrenivorans (strain DSM 18606 / JCM 16027 / LMG 23796 / Sphe3)
6 reactions and 10 genes.
The model assigns no subsystems; reactions are grouped by the KEGG pathway of their KEGG reaction, so a group may be only a fragment of its pathway. Arrows are two-way because the pipeline did not curate directions.

- H(+) + glycolate + Cl(-) ⇌ chloroacetate + H2O in the intracellular. Chloroacetic acid halidohydrolase (EC 3.8.1.10, 3.8.1.2, 3.8.1.3, 3.8.1.9), encoded by Asphe3_10450 or MetaCyc_GJHZ_1042_MONOMER.
- H(+) + NADH(2-) + trans-3-Chloroallyl aldehyde ⇌ 3-chloroprop-2-en-1-ol + NAD(+) in the intracellular. trans-3-Chloro-2-propene-1-ol:NAD+ oxidoreductase (EC 1.1.1.1), encoded by Asphe3_10410 or Asphe3_20930 or Asphe3_29180.
- H(+) + NADH(2-) + cis-3-Chloroallyl aldehyde ⇌ cis-3-chloroprop-2-en-1-ol + NAD(+) in the intracellular. cis-3-chloro-2-propene-1-ol:NAD+ oxidoreductase (EC 1.1.1.1), encoded by Asphe3_10410 or Asphe3_20930 or Asphe3_29180.
- H2O + formaldehyde + NAD(+) ⇌ 2 H(+) + NADH(2-) + formate in the intracellular. Formaldehyde:NAD+ oxidoreductase (EC 1.2.1.22, 1.2.1.24, 1.2.1.3, 1.2.1.32, 1.2.1.46, 1.5.1.12), encoded by Asphe3_09260 or Asphe3_34500 or MetaCyc_GJHZ_923_MONOMER or MetaCyc_GJHZ_3440_MONOMER.
- 5 H(+) + 2 formate + 3 Cl(-) + NAD(+) ⇌ H(+) + NADH(2-) + trichloroethene + 2 H2O + dioxygen in the intracellular. toluene dioxygenase (EC 1.14.12.11), encoded by Asphe3_18240.
- 4 H(+) + 3 Cl(-) + glyoxylate + NAD(+) ⇌ H(+) + NADH(2-) + trichloroethene + H2O + dioxygen in the intracellular. toluene dioxygenase (EC 1.14.12.11), encoded by Asphe3_18240.

Genes: Asphe3_10450, MetaCyc_GJHZ_1042_MONOMER, Asphe3_10410, Asphe3_20930, Asphe3_29180, Asphe3_09260, Asphe3_34500, MetaCyc_GJHZ_923_MONOMER, MetaCyc_GJHZ_3440_MONOMER, Asphe3_18240